One subsystem of CG (cumbof/muODE), a genome-scale metabolic model of an organism or community that the file does not name: 16 reactions and 3 genes.

- 2-Oxoglutarate + L-Aspartate ⇌ L-Glutamate + Oxaloacetate in the cytosol. L-Aspartate:2-oxoglutarate aminotransferase (EC 2.6.1.1, 2.6.1.57, 2.6.1.27), encoded by CP102272_1_1540 or CP102272_1_2617 or CP102272_1_4883.
- 2-Oxoglutarate + L-Tryptophan ⇌ L-Glutamate + Indolepyruvate in the cytosol. L-Tryptophan:2-oxoglutarate aminotransferase (EC 2.6.1.1, 2.6.1.57, 2.6.1.27), encoded by CP102272_1_1540 or CP102272_1_2617 or CP102272_1_4883.
- 2-Oxoglutarate + L-Phenylalanine ⇌ L-Glutamate + Phenylpyruvate in the cytosol. L-Phenylalanine:2-oxoglutarate aminotransferase (EC 2.6.1.1, 2.6.1.57, 2.6.1.27), encoded by CP102272_1_1540 or CP102272_1_2617 or CP102272_1_4883.
- 2-Oxoglutarate + L-Tyrosine ⇌ L-Glutamate + p-hydroxyphenylpyruvate in the cytosol. L-Tyrosine:2-oxoglutarate aminotransferase (EC 2.6.1.1, 2.6.1.57, 2.6.1.27), encoded by CP102272_1_1540 or CP102272_1_2617 or CP102272_1_4883.
- 2-Oxoglutarate + L-Cysteine ⇌ L-Glutamate + Mercaptopyruvate in the cytosol. L-Cysteine:2-oxoglutarate aminotransferase (EC 2.6.1.1, 2.6.1.57, 2.6.1.27), encoded by CP102272_1_1540 or CP102272_1_2617 or CP102272_1_4883.
- 2-Oxoglutarate + L-Cysteate ⇌ L-Glutamate + 3-Sulfopyruvate in the cytosol. L-Cysteate:2-oxoglutarate aminotransferase (EC 2.6.1.1, 2.6.1.57, 2.6.1.27), encoded by CP102272_1_1540 or CP102272_1_2617 or CP102272_1_4883.
- 2-Oxoglutarate + 3-Sulfinoalanine ⇌ L-Glutamate + 3-Sulfinopyruvate in the cytosol. 3-Sulfino-L-alanine:2-oxoglutarate aminotransferase (EC 2.6.1.1, 2.6.1.57, 2.6.1.27), encoded by CP102272_1_1540 or CP102272_1_2617 or CP102272_1_4883.
- 2-Oxoglutarate + 5-Hydroxy-L-tryptophan ⇌ L-Glutamate + 5-Hydroxyindolepyruvate in the cytosol. 5-Hydroxy-L-tryptophan:2-oxoglutarate aminotransferase (EC 2.6.1.1, 2.6.1.57, 2.6.1.27), encoded by CP102272_1_1540 or CP102272_1_2617 or CP102272_1_4883.
- 2-Oxoglutarate + (2S,4R)-2-amino-4-hydroxypentanedioate ⇌ L-Glutamate + (2R)-2-hydroxy-4-oxopentanedioate in the cytosol. L-erythro-4-Hydroxyglutamate:2-oxoglutarate aminotransferase (EC 2.6.1.1, 2.6.1.57, 2.6.1.27), encoded by CP102272_1_1540 or CP102272_1_2617 or CP102272_1_4883.
- NAD + HPL ⇌ H+ + NADH + p-hydroxyphenylpyruvate in the cytosol. 4-hydroxyphenyllactate:NAD+ oxidoreductase (EC 1.1.1.110), no gene assigned.
- NAD + (R)-3-(4-Hydroxyphenyl)lactate ⇌ H+ + NADH + p-hydroxyphenylpyruvate in the cytosol. (R)-3-(4-hydroxyphenyl)lactate:NAD+ 2-oxidoreductase (EC 1.1.1.110), no gene assigned.
- NADP + HPL ⇌ H+ + NADPH + p-hydroxyphenylpyruvate in the cytosol. 4-Hydroxyphenyllactate:NADP+ oxidoreductase (EC 1.1.1.110), no gene assigned.
- NADP + (R)-3-(4-Hydroxyphenyl)lactate ⇌ H+ + NADPH + p-hydroxyphenylpyruvate in the cytosol. (R)-3-(4-hydroxyphenyl)lactate:NADP+ 2-oxidoreductase (EC 1.1.1.110), no gene assigned.
- NAD + PLCT ⇌ H+ + NADH + Phenylpyruvate in the cytosol. Phenyllactate:NAD+ oxidoreductase (EC 1.1.1.110), no gene assigned.
- NADP + PLCT ⇌ H+ + NADPH + Phenylpyruvate in the cytosol. Phenyllactate:NADP+ oxidoreductase (EC 1.1.1.110), no gene assigned.
- NAD + Indolelactate ⇌ H+ + NADH + Indolepyruvate in the cytosol. Indolelactate:NAD+ oxidoreductase (EC 1.1.1.110), no gene assigned.

Genes: CP102272_1_1540, CP102272_1_2617, CP102272_1_4883

Subsystem: L-tryptophan degradation IV (via indole-3-lactate)